Psychrobacter_sp_S7_bc06_testmultiplegenomes (TheMEMOLab/SalmonMicrobialGenomeAtlas_SMGA), a genome-scale metabolic model of an organism or community that the file does not name: subsystems with one or two reactions
The model file names no subsystems; reactions are grouped by the subsystem or pathway that their identifiers have in BiGG, VMH, KEGG or MetaCyc, so a group may be only a fragment of its pathway.

1. diphosphate phosphohydrolase, EC 3.6.1.1
   H2O + Diphosphate -> H+ + 2 Phosphate  (cytosol)
   Genes: Psychrobacter_sp._S7_bc06__testmultiplegenomes.RAST.CDS.1042
Subsystem: (aminomethyl)phosphonate degradation

1. Fe2 plus NAD plus oxidoreductase, EC 1.16.1.7
   H+ + 2 Fe2+ + NAD+ -> 2 Iron (Fe3+) + NADH  (cytosol)
   Genes: unknown gene
Subsystem: iron reduction and absorption

1. pyruvate NAD plus 2 oxidoreductase CoA acetylating, EC 1.2.1.-, 1.2.1.M10, 1.2.4.1
   Pyruvate + NAD+ + CoA -> CO2 + NADH + Acetyl-CoA  (cytosol)
   Genes: Psychrobacter_sp._S7_bc06__testmultiplegenomes.RAST.CDS.1706 or Psychrobacter_sp._S7_bc06__testmultiplegenomes.RAST.CDS.995 or Psychrobacter_sp._S7_bc06__testmultiplegenomes.RAST.CDS.996
Subsystem: pyruvate fermentation to acetate and lactate I

1. pyruvate carboxy lyase acetaldehyde forming, EC 4.1.1.1
   H+ + Pyruvate -> CO2 + Acetaldehyde  (cytosol)
   Genes: Psychrobacter_sp._S7_bc06__testmultiplegenomes.RAST.CDS.1558
Subsystem: pyruvate fermentation to ethanol II

1. acetyl CoA phosphate acetyltransferase, EC 2.3.1.8
   Phosphate + Acetyl-CoA <-> CoA + Acetyl phosphate  (cytosol)
   Genes: Psychrobacter_sp._S7_bc06__testmultiplegenomes.RAST.CDS.231
2. ATP acetate phosphotransferase, EC 2.7.2.1, 2.7.2.15
   ATP + Acetate <-> ADP + Acetyl phosphate  (cytosol)
   Genes: Psychrobacter_sp._S7_bc06__testmultiplegenomes.RAST.CDS.232
Subsystem: Taurine and hypotaurine metabolism

1. superoxide superoxide oxidoreductase, EC 1.15.1.1
   O2 + Hydrogen peroxide -> 2 H+ + 2 Superoxide anion  (cytosol)
   Genes: Psychrobacter_sp._S7_bc06__testmultiplegenomes.RAST.CDS.2002 or Psychrobacter_sp._S7_bc06__testmultiplegenomes.RAST.CDS.2398
Subsystem: superoxide radicals degradation

1. UTP alpha D glucose 1 phosphate uridylyltransferase, EC 2.7.7.9
   UTP + D-Glucose 1-phosphate -> Diphosphate + UDPglucose  (cytosol)
   Genes: Psychrobacter_sp._S7_bc06__testmultiplegenomes.RAST.CDS.106
2. UDP glucose NAD plus 6 oxidoreductase, EC 1.1.1.22
   H2O + 2 NAD+ + UDPglucose <-> 3 H+ + 2 NADH + UDP-D-glucuronate  (cytosol)
   Genes: Psychrobacter_sp._S7_bc06__testmultiplegenomes.RAST.CDS.108 or Psychrobacter_sp._S7_bc06__testmultiplegenomes.RAST.CDS.1163
Subsystem: Pentose and glucuronate interconversions

1. UDP glucose 4 epimerase, EC 5.1.3.2
   UDPglucose <-> UDPgalactose  (cytosol)
   Genes: Psychrobacter_sp._S7_bc06__testmultiplegenomes.RAST.CDS.105
Subsystem: Galactose metabolism

1. alanine racemase, EC 5.1.1.1
   L-Alanine <-> D-Alanine  (cytosol)
   Genes: Psychrobacter_sp._S7_bc06__testmultiplegenomes.RAST.CDS.1406
2. D alanine D alanine ligase ADP forming, EC 6.3.2.4
   ATP + 2 D-Alanine -> H+ + ADP + Phosphate + D-Alanyl-D-alanine  (cytosol)
   Genes: Psychrobacter_sp._S7_bc06__testmultiplegenomes.RAST.CDS.2166
Subsystem: D-Alanine metabolism

1. Succinate acceptor oxidoreductase, EC 1.3.99.1
   H+ + FAD + Succinate -> Fumarate + FADH2  (cytosol)
   Genes: Psychrobacter_sp._S7_bc06__testmultiplegenomes.RAST.CDS.86 or Psychrobacter_sp._S7_bc06__testmultiplegenomes.RAST.CDS.85
2. propanoyl CoA NADP plus 2 oxidoreductase, EC 1.3.1.-, 1.3.1.84
   NADPH + Propenoyl-CoA <-> NADP+ + Propanoyl-CoA  (cytosol)
   Genes: Psychrobacter_sp._S7_bc06__testmultiplegenomes.RAST.CDS.2713
Subsystem: Carbon fixation pathways in prokaryotes

1. adenosine 3 5 bisphosphate sulfite oxidized thioredoxin oxidoreductase 3 phosphoadenosine 5 phosphosulfate forming, EC 1.8.4.8
   Reduced thioredoxin + 3'-Phosphoadenylyl sulfate -> H+ + Sulfite + Oxidized thioredoxin + Adenosine 3',5'-bisphosphate  (cytosol)
   Genes: Psychrobacter_sp._S7_bc06__testmultiplegenomes.RAST.CDS.1323 or Psychrobacter_sp._S7_bc06__testmultiplegenomes.RAST.CDS.2470
2. hydrogen sulfide NADP plus oxidoreductase, EC 1.8.1.2, 1.8.2.2
   3 H+ + 3 NADPH + Sulfite -> 3 H2O + 3 NADP+ + Hydrogen sulfide  (cytosol)
   Genes: Psychrobacter_sp._S7_bc06__testmultiplegenomes.RAST.CDS.1321
Subsystem: Sulfur metabolism

1. Propanoate CoA ligase AMP forming, EC 6.2.1.1, 6.2.1.17
   ATP + CoA + Propionate (n-C3:0) -> H+ + Diphosphate + AMP + Propanoyl-CoA  (cytosol)
   Genes: Psychrobacter_sp._S7_bc06__testmultiplegenomes.RAST.CDS.1475
Subsystem: beta-alanine biosynthesis II

1. D Fructose 6 phosphate D glyceraldehyde 3 phosphate glycolaldehyde transferase, EC 2.2.1.1
   D-Fructose 6-phosphate + Glyceraldehyde 3-phosphate <-> D-Erythrose 4-phosphate + D-Xylulose 5-phosphate  (cytosol)
   Genes: Psychrobacter_sp._S7_bc06__testmultiplegenomes.RAST.CDS.1945
2. Sedoheptulose 1 7 bisphosphate D glyceraldehyde 3 phosphate lyase, EC 4.1.2.-, 4.1.2.13
   Sedoheptulose 1,7-bisphosphate <-> Dihydroxyacetone phosphate + D-Erythrose 4-phosphate  (cytosol)
   Genes: Psychrobacter_sp._S7_bc06__testmultiplegenomes.RAST.CDS.1802 or Psychrobacter_sp._S7_bc06__testmultiplegenomes.RAST.CDS.62
Subsystem: Carbon fixation in photosynthetic organisms

1. 1D myo Inositol 1 phosphate phosphohydrolase, EC 3.1.3.25
   H2O + 1D-myo-Inositol 1-phosphate -> Phosphate + Myo-Inositol  (cytosol)
   Genes: Psychrobacter_sp._S7_bc06__testmultiplegenomes.RAST.CDS.267
2. 1D myo Inositol 4 phosphate phosphohydrolase, EC 3.1.3.25
   H2O + 1D-myo-Inositol 4-phosphate -> Phosphate + Myo-Inositol  (cytosol)
   Genes: Psychrobacter_sp._S7_bc06__testmultiplegenomes.RAST.CDS.267
Subsystem: Inositol phosphate metabolism

1. Acetoacetate CoA ligase AMP forming, EC 6.2.1.16
   ATP + CoA + Acetoacetate -> H+ + Diphosphate + AMP + Acetoacetyl-CoA  (cytosol)
   Genes: (Psychrobacter_sp._S7_bc06__testmultiplegenomes.RAST.CDS.2314 or Psychrobacter_sp._S7_bc06__testmultiplegenomes.RAST.CDS.1579 or Psychrobacter_sp._S7_bc06__testmultiplegenomes.RAST.CDS.1174 or Psychrobacter_sp._S7_bc06__testmultiplegenomes.RAST.CDS.167 or Psychrobacter_sp._S7_bc06__testmultiplegenomes.RAST.CDS.1175 or Psychrobacter_sp._S7_bc06__testmultiplegenomes.RAST.CDS.2315) and (Psychrobacter_sp._S7_bc06__testmultiplegenomes.RAST.CDS.371 or Psychrobacter_sp._S7_bc06__testmultiplegenomes.RAST.CDS.372)
2. R03544, EC 1.1.1.-
   H+ + NADH + Butanal -> NAD+ + Butanol  (cytosol)
   Genes: Psychrobacter_sp._S7_bc06__testmultiplegenomes.RAST.CDS.1490
Subsystem: Butanoate metabolism

1. 4 fumarylacetoacetate fumarylhydrolase, EC 3.7.1.2
   H+ + Fumarate + Acetoacetate <-> H2O + 4 Fumarylacetoacetate  (cytosol)
   Genes: Psychrobacter_sp._S7_bc06__testmultiplegenomes.RAST.CDS.1223 or Psychrobacter_sp._S7_bc06__testmultiplegenomes.RAST.CDS.360
2. 5 Carboxymethyl 2 hydroxymuconate delta2 delta4 2 oxo delta3 isomerase, EC 5.3.3.10
   5cm2hmu <-> 5c2o3ed  (cytosol)
   Genes: Psychrobacter_sp._S7_bc06__testmultiplegenomes.RAST.CDS.137
Subsystem: Tyrosine metabolism

1. D arabinose 5 phosphate aldose ketose isomerase, EC 5.3.1.13
   D-Arabinose 5-phosphate <-> D-Ribulose 5-phosphate  (cytosol)
   Genes: Psychrobacter_sp._S7_bc06__testmultiplegenomes.RAST.CDS.1443
Subsystem: superpathway of (Kdo)2-lipid A biosynthesis

1. D mannose 6 phosphate 1 6 phosphomutase, EC 5.4.2.8
   D-Mannose 6-phosphate <-> D-Mannose 1-phosphate  (cytosol)
   Genes: Psychrobacter_sp._S7_bc06__testmultiplegenomes.RAST.CDS.109 or Psychrobacter_sp._S7_bc06__testmultiplegenomes.RAST.CDS.656
2. D Fructose 1 phosphate D glyceraldehyde 3 phosphate lyase, EC 4.1.2.13
   D-Fructose 1-phosphate <-> Dihydroxyacetone phosphate + D-Glyceraldehyde  (cytosol)
   Genes: Psychrobacter_sp._S7_bc06__testmultiplegenomes.RAST.CDS.1802
Subsystem: Fructose and mannose metabolism

1. L Aspartate 4 semialdehyde hydro lyase adding pyruvate and cyclizing, EC 4.2.1.52
   Pyruvate + L-Aspartate 4-semialdehyde -> 2 H2O + H+ + 2,3-Dihydrodipicolinate  (cytosol)
   Genes: Psychrobacter_sp._S7_bc06__testmultiplegenomes.RAST.CDS.152
Subsystem: L-lysine biosynthesis I

1. isobutyryl CoA dehydrogenase, EC 1.3.8.-
   FADH2 + 2-Methylprop-2-enoyl-CoA -> H+ + FAD + Isobutyryl-CoA  (cytosol)
   Genes: Psychrobacter_sp._S7_bc06__testmultiplegenomes.RAST.CDS.1473
Subsystem: L-valine degradation I

1. Hg NADP plus oxidoreductase, EC 1.16.1.1
   NADP+ + hg <-> H+ + NADPH + Mercury charged 2  (cytosol)
   Genes: Psychrobacter_sp._S7_bc06__testmultiplegenomes.RAST.CDS.1541
Subsystem: phenylmercury acetate degradation

1. 4 Nitrophenyl phosphate phosphohydrolase, EC 3.1.3.1, 3.1.3.2, 3.1.3.41
   H2O + 4-nitrophenyl phosphate(2-) -> Phosphate + 4-Nitrophenol  (cytosol)
   Genes: Psychrobacter_sp._S7_bc06__testmultiplegenomes.RAST.CDS.2660
Subsystem: Aminobenzoate degradation

1. Isochorismate pyruvate hydrolase, EC 3.3.2.1
   H2O + Isochorismate -> Pyruvate + 2,3-Dihydro-2,3-dihydroxybenzoate  (cytosol)
   Genes: Psychrobacter_sp._S7_bc06__testmultiplegenomes.RAST.CDS.19 or Psychrobacter_sp._S7_bc06__testmultiplegenomes.RAST.CDS.2389 or Psychrobacter_sp._S7_bc06__testmultiplegenomes.RAST.CDS.1032
Subsystem: Biosynthesis of siderophore group nonribosomal peptides

1. R03758
   H+ + L-2-Amino-3-oxobutanoate -> CO2 + Aminoacetone  (cytosol)
   Genes: Psychrobacter_sp._S7_bc06__testmultiplegenomes.RAST.CDS.2434
Subsystem: aminopropanol phosphate biosynthesis II

1. 5 Glutamyl peptide amino acid 5 glutamyltransferase, EC 2.3.2.2
   L-Glutamate + L-3-Cyanoalanine <-> H2O + Gamma-Glutamyl-beta-cyanoalanine  (cytosol)
   Genes: Psychrobacter_sp._S7_bc06__testmultiplegenomes.RAST.CDS.1208
Subsystem: Cyanoamino acid metabolism

1. R04293
   2 Amino 3 carboxymuconate semialdehyde -> H2O + Quinolinate  (cytosol)
   Genes: unknown gene
Subsystem: Tryptophan metabolism

1. Farnesyl diphosphate Isopentenyl diphosphate farnesyl cistransferase, EC 2.5.1.-
   Isopentenyl diphosphate + Farnesyl diphosphate -> H+ + Diphosphate + Trans,trans,cis-Geranylgeranyl diphosphate  (cytosol)
   Genes: Psychrobacter_sp._S7_bc06__testmultiplegenomes.RAST.CDS.772
Subsystem: rubber biosynthesis

1. S hydroxymethylglutathione NADP plus oxidoreductase, EC 1.1.1.284
   NADP+ + Hydroxymethylglutathione <-> H+ + NADPH + S-Formylglutathione  (cytosol)
   Genes: Psychrobacter_sp._S7_bc06__testmultiplegenomes.RAST.CDS.2059
Subsystem: formaldehyde oxidation II (glutathione-dependent)

1. S adenosyl L methionine uroporphyrinogen III C methyltransferase, EC 2.1.1.107
   S-Adenosyl-L-methionine + Uroporphyrinogen III <-> H+ + S-Adenosyl-L-homocysteine + pre1  (cytosol)
   Genes: Psychrobacter_sp._S7_bc06__testmultiplegenomes.RAST.CDS.1326
2. S adenosyl L methionine precorrin 1 C methyltransferase, EC 2.1.1.107
   S-Adenosyl-L-methionine + pre1 <-> S-Adenosyl-L-homocysteine + Dihydrosirohydrochlorin  (cytosol)
   Genes: Psychrobacter_sp._S7_bc06__testmultiplegenomes.RAST.CDS.1326
Subsystem: adenosylcobalamin biosynthesis II (aerobic)

1. acyl coenzyme A ligase, EC 6.2.1.3
   ATP + CoA + Tetradecanoate (n-C14:0) -> H+ + Diphosphate + AMP + Tetradecanoyl-CoA (n-C14:0CoA)  (cytosol)
   Genes: Psychrobacter_sp._S7_bc06__testmultiplegenomes.RAST.CDS.2315 or Psychrobacter_sp._S7_bc06__testmultiplegenomes.RAST.CDS.2314 or Psychrobacter_sp._S7_bc06__testmultiplegenomes.RAST.CDS.1579 or Psychrobacter_sp._S7_bc06__testmultiplegenomes.RAST.CDS.1174 or Psychrobacter_sp._S7_bc06__testmultiplegenomes.RAST.CDS.167 or Psychrobacter_sp._S7_bc06__testmultiplegenomes.RAST.CDS.1175
2. acyl coenzyme A ligase, EC 6.2.1.3
   ATP + CoA + Octadecanoate (n-C18:0) -> H+ + Diphosphate + AMP + Stearoyl-CoA (n-C18:0CoA)  (cytosol)
   Genes: Psychrobacter_sp._S7_bc06__testmultiplegenomes.RAST.CDS.2315 or Psychrobacter_sp._S7_bc06__testmultiplegenomes.RAST.CDS.2314 or Psychrobacter_sp._S7_bc06__testmultiplegenomes.RAST.CDS.1579 or Psychrobacter_sp._S7_bc06__testmultiplegenomes.RAST.CDS.1174 or Psychrobacter_sp._S7_bc06__testmultiplegenomes.RAST.CDS.167 or Psychrobacter_sp._S7_bc06__testmultiplegenomes.RAST.CDS.1175
Subsystem: long-chain fatty acid activation

1. ATP lipoate adenylyltransferase, EC 2.7.7.63
   ATP + Lipoate -> Diphosphate + Lipoyl-AMP(1-)  (cytosol)
   Genes: Psychrobacter_sp._S7_bc06__testmultiplegenomes.RAST.CDS.198
2. ATP lipoate adenylyltransferase, EC 2.7.7.63
   ATP + Lipoate -> Diphosphate + Lipoyl-AMP(1-)  (cytosol)
   Genes: Psychrobacter_sp._S7_bc06__testmultiplegenomes.RAST.CDS.198
Subsystem: Lipoic acid metabolism

1. 3 hydroxy 3 4 methylpent 3 en 1 ylglutaryl CoA acetate lyase 7 methyl 3 oxooct 6 enoyl CoA forming, EC 4.1.3.26, 4.1.3.4
   3hgcoa <-> Acetate + 7moonlcoa  (cytosol)
   Genes: Psychrobacter_sp._S7_bc06__testmultiplegenomes.RAST.CDS.376
Subsystem: Geraniol degradation

1. acyl acyl carrier protein synthetase n C10 0, EC 6.2.1.20
   ATP + ACP + Decanoate (n-C10:0) -> H+ + Diphosphate + AMP + Decanoyl-ACP (n-C10:0ACP)  (cytosol)
   Genes: Psychrobacter_sp._S7_bc06__testmultiplegenomes.RAST.CDS.589
Subsystem: 9-decynoate biosynthesis

1. F1 ATPase, EC 3.6.3.14, 7.1.2.2
   ADP [cytosol] + Phosphate [cytosol] + 4 H+ [extracellular space] <-> ATP [cytosol] + H2O [cytosol] + 3 H+ [cytosol]
   Genes: Psychrobacter_sp._S7_bc06__testmultiplegenomes.RAST.CDS.2520 or Psychrobacter_sp._S7_bc06__testmultiplegenomes.RAST.CDS.2521 or (Psychrobacter_sp._S7_bc06__testmultiplegenomes.RAST.CDS.2516 and Psychrobacter_sp._S7_bc06__testmultiplegenomes.RAST.CDS.2519 and Psychrobacter_sp._S7_bc06__testmultiplegenomes.RAST.CDS.2517 and Psychrobacter_sp._S7_bc06__testmultiplegenomes.RAST.CDS.2523 and Psychrobacter_sp._S7_bc06__testmultiplegenomes.RAST.CDS.2515 and Psychrobacter_sp._S7_bc06__testmultiplegenomes.RAST.CDS.2518) or Psychrobacter_sp._S7_bc06__testmultiplegenomes.RAST.CDS.2522
Subsystem: ATP biosynthesis

1. S dihydroorotate quinone oxidoreductase, EC 1.3.3.1, 1.3.5.2
   dhor_S + Ubiquinone-8 -> Orotate + Ubiquinol-8  (cytosol)
   Genes: Psychrobacter_sp._S7_bc06__testmultiplegenomes.RAST.CDS.1061
Subsystem: superpathway of histidine, purine, and pyrimidine biosynthesis

1. lauroyl CoA hydrolase, EC 3.1.2.2
   H2O + Dodecanoyl-CoA (n-C12:0CoA) -> H+ + CoA + Dodecanoate (n-C12:0)  (cytosol)
   Genes: Psychrobacter_sp._S7_bc06__testmultiplegenomes.RAST.CDS.2463
Subsystem: sporopollenin precursors biosynthesis

1. Stearoyl CoA hydrolase, EC 3.1.2.2
   H2O + Stearoyl-CoA (n-C18:0CoA) -> H+ + CoA + Octadecanoate (n-C18:0)  (cytosol)
   Genes: Psychrobacter_sp._S7_bc06__testmultiplegenomes.RAST.CDS.2463
Subsystem: Biosynthesis of unsaturated fatty acids

1. sn glycerol 3 phosphate ubiquinone 8 oxidoreductase, EC 1.1.5.3, 1.1.99.5
   Glycerol 3-phosphate + Ubiquinone-8 -> Dihydroxyacetone phosphate + Ubiquinol-8  (cytosol)
   Genes: Psychrobacter_sp._S7_bc06__testmultiplegenomes.RAST.CDS.2709
2. anaerobic glycerol 3 phosphate dehydrogenase, EC 1.1.5.3, 1.1.99.5
   Glycerol 3-phosphate + 2-Demethylmenaquinone 8 -> Dihydroxyacetone phosphate + 2-Demethylmenaquinol 8  (cytosol)
   Genes: Psychrobacter_sp._S7_bc06__testmultiplegenomes.RAST.CDS.2709
Subsystem: glycerol-3-phosphate to cytochrome bo oxidase electron transfer

1. RXN0 5118c, EC 2.4.-.-
   3 H+ + ADP-L-glycero-D-manno-heptose + KDO(2)-lipid (A) -> ADP + Heptosyl-kdo2-lipidA  (cytosol)
   Genes: unknown gene
2. RXN0 5061c, EC 2.-.-.-
   ADP-L-glycero-D-manno-heptose + Heptosyl-kdo2-lipidA -> ADP + Heptosyl-heptosyl-kdo2-lipidA  (cytosol)
   Genes: unknown gene
Subsystem: Lipid A-core biosynthesis (E. coli K-12)

1. DLACTDEHYDROGFAD RXNcmetaexpCPD 9956, EC 1.1.-.-, 1.1.2.4, 1.1.5.-
   D-Lactate + Ubiquinone-8 -> Pyruvate + Ubiquinol-8  (cytosol)
   Genes: Psychrobacter_sp._S7_bc06__testmultiplegenomes.RAST.CDS.1295 or Psychrobacter_sp._S7_bc06__testmultiplegenomes.RAST.CDS.1552
Subsystem: superpathway of methylglyoxal degradation

1. dihydronicotinamide adenine dinucleotide coenzyme Q reductase, EC 1.6.5.2, 1.6.5.3, 1.6.5.9
   H+ + NADH + Ubiquinone-8 -> NAD+ + Ubiquinol-8  (cytosol)
   Genes: Psychrobacter_sp._S7_bc06__testmultiplegenomes.RAST.CDS.57 or Psychrobacter_sp._S7_bc06__testmultiplegenomes.RAST.CDS.2714 or Psychrobacter_sp._S7_bc06__testmultiplegenomes.RAST.CDS.1491
2. fumarate reductase complex ie FRD involved in anaerobic respiration repressed in aerobic respiration, EC 1.3.5.1, 1.3.99.1
   Succinate + Ubiquinone-8 -> Fumarate + Ubiquinol-8  (cytosol)
   Genes: (Psychrobacter_sp._S7_bc06__testmultiplegenomes.RAST.CDS.85 and Psychrobacter_sp._S7_bc06__testmultiplegenomes.RAST.CDS.86) or Psychrobacter_sp._S7_bc06__testmultiplegenomes.RAST.CDS.88 or Psychrobacter_sp._S7_bc06__testmultiplegenomes.RAST.CDS.87
Subsystem: aerobic respiration I (cytochrome c)

1. acyl CoA sn glycerol 3 phosphate 1 O acyltransferase, EC 2.3.1.15
   Glycerol 3-phosphate + Stearoyl-CoA (n-C18:0CoA) -> CoA + 1-octadecanoyl-sn-glycerol 3-phosphate  (cytosol)
   Genes: Psychrobacter_sp._S7_bc06__testmultiplegenomes.RAST.CDS.135
Subsystem: superpathway of phospholipid biosynthesis I (bacteria)

1. 4 amino 5 aminomethyl 2 methylpyrimidine aminohydrolase, EC 3.5.99.2
   H2O + H+ + (4-amino-2-methylpyrimidin-5-yl)methanaminium <-> Ammonium + 4-Amino-5-hydroxymethyl-2-methylpyrimidine  (cytosol)
   Genes: Psychrobacter_sp._S7_bc06__testmultiplegenomes.RAST.CDS.1088
Subsystem: base-degraded thiamine salvage

1. thiamin phosphate synthase, EC 2.5.1.3
   2 H+ + 2-Methyl-4-amino-5-hydroxymethylpyrimidine diphosphate + 2-[(2R,5Z)-2-Carboxy-4-methylthiazol-5(2H)-ylidene]ethyl phosphate -> Diphosphate + CO2 + Thiamin monophosphate  (cytosol)
   Genes: Psychrobacter_sp._S7_bc06__testmultiplegenomes.RAST.CDS.1806
Subsystem: thiamine diphosphate biosynthesis I (E. coli)

1. octanoyl GcvH transferase, EC 2.3.1.181
   Octanoyl-ACP (n-C8:0ACP) + Gcv-H <-> H+ + ACP + N(6)-octanoyl-L-lysine residue  (cytosol)
   Genes: Psychrobacter_sp._S7_bc06__testmultiplegenomes.RAST.CDS.1043
Subsystem: lipoate biosynthesis and incorporation III (Bacillus)

1. RXN 8243c
   Hydrogen peroxide + 6-Amino-2-oxohexanoate -> H2O + CO2 + 5-Aminopentanoate  (cytosol)
   Genes: unknown gene
Subsystem: L-lysine degradation VII

1. MobA, EC 2.7.7.77
   GTP + Mo-molybdopterin <-> Diphosphate + MGD  (cytosol)
   Genes: Psychrobacter_sp._S7_bc06__testmultiplegenomes.RAST.CDS.1901
Subsystem: guanylyl molybdenum cofactor biosynthesis

1. molybdenum cofactor cytidylyltransferase, EC 2.7.7.76
   CTP + Mo-molybdopterin <-> Diphosphate + MCD  (cytosol)
   Genes: Psychrobacter_sp._S7_bc06__testmultiplegenomes.RAST.CDS.2051
Subsystem: cytidylyl molybdenum cofactor biosynthesis

1. thiazole synthase, EC 2.8.1.10
   2 H2O + H+ + 2-[(2R,5Z)-2-Carboxy-4-methylthiazol-5(2H)-ylidene]ethyl phosphate + C-terminal Gly-Gly residue -> 1-deoxy-D-xylulose 5-phosphate + imogly + C-terminal Gly-NH-CH(2)-C(O)SH residue  (cytosol)
   Genes: Psychrobacter_sp._S7_bc06__testmultiplegenomes.RAST.CDS.269
Subsystem: thiazole biosynthesis II (aerobic bacteria)

1. L lysine 8 amino 7 oxononanoate aminotransferase, EC 2.6.1.105
   L-Lysine + 8-Amino-7-oxononanoate <-> 7,8-Diaminononanoate + L 2 Aminoadipate 6 semialdehyde  (cytosol)
   Genes: Psychrobacter_sp._S7_bc06__testmultiplegenomes.RAST.CDS.398
Subsystem: biotin biosynthesis II

1. R_rxn41683
   H+ + Mo-molybdopterin + M02488 <-> H2O + bis(molybdenum cofactor)  (cytosol)
   Genes: Psychrobacter_sp._S7_bc06__testmultiplegenomes.RAST.CDS.1901
2. R_rxn44539, EC 2.7.7.77
   2 GTP + bis(molybdenum cofactor) <-> 2 Diphosphate + bis(guanylyl molybdopterin) cofactor  (cytosol)
   Genes: Psychrobacter_sp._S7_bc06__testmultiplegenomes.RAST.CDS.1901
Subsystem: bis(guanylyl molybdenum cofactor) biosynthesis

1. arsenite proton antiport
   H+ [extracellular space] + Arsenite [cytosol] <-> H+ [cytosol] + Arsenite [extracellular space]
   Genes: Psychrobacter_sp._S7_bc06__testmultiplegenomes.RAST.CDS.1409
Subsystem: arsenic detoxification (yeast)

1. R_rxn43581, EC 1.17.7.3
   H2O + 1-hydroxy-2-methyl-2-(E)-butenyl 4-diphosphate + Oxidized-flavodoxins <-> 2 H+ + 2-C-methyl-D-erythritol 2,4-cyclodiphosphate + Reduced-flavodoxins  (cytosol)
   Genes: Psychrobacter_sp._S7_bc06__testmultiplegenomes.RAST.CDS.734
Subsystem: methylerythritol phosphate pathway I

1. R_rxn46184, EC 1.2.7.12
   H2O + 2 Oxidized ferredoxin + Formyl-methanofurans <-> H+ + CO2 + 2 Reduced ferredoxin + Methanofurans  (cytosol)
   Genes: Psychrobacter_sp._S7_bc06__testmultiplegenomes.RAST.CDS.68
Subsystem: methanogenesis from H2 and CO2